One subsystem of miBC2022_Anaerocaecibacter_muris_CLA_AA_M11-draft (thh32/MiMiC2), a genome-scale metabolic model of an organism or community that the file does not name: 6 reactions and 3 genes.

reaction | equation | compartment | EC | gene rule | PMID
Acetaldehyde:NAD+ oxidoreductase | H2O + NAD + Acetaldehyde => 2 H+ + NADH + Acetate | cytosol | 1.2.1.3, 1.1.1.70 | NODE_2_length_399085_cov_448.486211_332784_331486 | -
3-aminopropanal:NAD+ oxidoreductase | 2 H+ + NADH + beta-Alanine <=> H2O + NAD + 3-Aminopropanal | cytosol | 1.2.1.3, 1.1.1.70 | NODE_2_length_399085_cov_448.486211_332784_331486 | -
Propane-1,3-diol:NAD+ 1-oxidoreductase | H+ + NADH + Propanal <=> NAD + Optal | cytosol | 1.1.1.202 | NODE_8_length_73368_cov_449.581640_65872_64730 or NODE_9_length_69915_cov_456.240528_41235_38671 | -
3,4-Dihydroxyphenylacetaldehyde:NAD+ oxidoreductase | H2O + NAD + Protocatechuatealdehyde <=> 2 H+ + NADH + Homoprotocatechuate | cytosol | 1.2.1.3, 1.1.1.70 | NODE_2_length_399085_cov_448.486211_332784_331486 | -
3,4-Dihydroxymandelaldehyde:NAD+ oxidoreductase | H2O + NAD + 3,4-Dihydroxymandelaldehyde <=> 2 H+ + NADH + Dihydroxymandelic acid | cytosol | 1.2.1.3, 1.1.1.70 | NODE_2_length_399085_cov_448.486211_332784_331486 | -
3-Methoxy-4-hydroxyphenylglycolaldehyde:NAD+ oxidoreductase | H2O + NAD + 3-Methoxy-4-hydroxyphenylglycolaldehyde <=> 2 H+ + NADH + Vanillylmandelic acid | cytosol | 1.2.1.3, 1.1.1.70 | NODE_2_length_399085_cov_448.486211_332784_331486 | -

Subsystem: L-tryptophan degradation V (side chain pathway)